AGORA2 Streptococcus agalactiae LMG 15090: Purine catabolism
Organism: Streptococcus agalactiae LMG 15090
14 reactions and 16 genes.

- 5-amino-1-(5-phospho-D-ribosyl)imidazole-4-carboxylate + H+ => 5-amino-1-(5-phospho-D-ribosyl)imidazole + CO2 in the cytosol. 5aizc decarboxylase (EC 4.1.1.21), encoded by (SAG0086_RS116880 and SAG0086_RS116885) or SAG0086_RS116880 or SAG0086_RS116885.
- 5-Hydroxyisourate + H2O <=> 5-Hydroxy-2-oxo-4-ureido-2,5-dihydro-1H-imidazole-5-carboxylate + H+ in the cytosol. 5-Hydroxyisourate amidohydrolase, encoded by WP_000275475.1 or SAG0086_RS111540.
- Adenosine + H2O + H+ => Inosine + Ammonium in the cytosol. Adenosine Deaminase (EC 3.5.4.4), encoded by SAG0086_RS120380 or WP_000189639.1.
- Inosine + phosphate <=> Hypoxanthine + alpha-D-Ribose 1-phosphate in the cytosol. Purine-Nucleoside Phosphorylase (Inosine) (EC 2.4.2.1, 2.4.2.15), encoded by (SAG0086_RS110880 or SAG0086_RS110890) or (WP_000173383.1 or deoD).
- Deoxyinosine + phosphate <=> 2-Deoxy-D-ribose 1-phosphate + Hypoxanthine in the cytosol. Purine-Nucleoside Phosphorylase (Deoxyinosine) (EC 2.4.2.1, 2.4.2.4), encoded by (SAG0086_RS110890 or SAG0086_RS110880) or (WP_000173383.1 or deoD).
- 2-deoxyadenosine + phosphate <=> 2-Deoxy-D-ribose 1-phosphate + Adenine in the cytosol. Purine-Nucleoside Phosphorylase (Deoxyadenosine) (EC 2.4.2.1), encoded by (SAG0086_RS110890 or SAG0086_RS110880) or (WP_000173383.1 or deoD).
- Deoxyguanosine + phosphate <=> 2-Deoxy-D-ribose 1-phosphate + Guanine in the cytosol. Purine-Nucleoside Phosphorylase (Deoxyguanosine) (EC 2.4.2.1, 2.4.2.4), encoded by (SAG0086_RS110880 or SAG0086_RS110890) or (WP_000173383.1 or deoD).
- Guanine + H2O + H+ => Ammonium + Xanthine in the cytosol. Guanine Deaminase (EC 3.5.4.3), encoded by SAG0086_RS120380 or WP_000189639.1.
- H2O + Xanthine <=> 5-Ureido-4-imidazole carboxylate + H+ in the cytosol. Xanthine hydrolysis, encoded by SAG0086_RS116425.
- 5-Phospho-alpha-D-ribose 1-diphosphate + Xanthine => Diphosphate + Xanthosine 5-phosphate in the cytosol. xanthine phosphoribosyltransferase (EC 2.4.2.22, 2.4.2.8), encoded by (hpt or SAG0086_RS115205) or (SAG0086_RS111360 or QOR44_RS05425).
- Guanosine + phosphate <=> Guanine + alpha-D-Ribose 1-phosphate in the cytosol. Purine-Nucleoside Phosphorylase (Guanosine) (EC 2.4.2.1, 2.4.2.15), encoded by (SAG0086_RS110890 or SAG0086_RS110880) or (WP_000173383.1 or deoD).
- Nebularine + phosphate <=> Purine + alpha-D-Ribose 1-phosphate in the cytosol. Purine nucleoside:orthophosphate ribosyltransferase, encoded by WP_000173383.1 or deoD.
- N-Formimidoylglycine <=> 4-Imidazolone + H2O + H+ in the cytosol. N-Formiminoglycine hydroxylase, encoded by SAG0086_RS116425.
- H2O + IMP => Inosine + phosphate in the cytosol. 5-Nucleotidase (IMP) (EC 3.1.3.5, 3.1.3.99), encoded by SAG0086_RS112565.